One subsystem of bin41.mdl (vicru93/Community-scale-metabolic-modelling-in-AD), a genome-scale metabolic model of an organism or community that the file does not name: 5 reactions and 12 genes.
The model file names no subsystems; reactions are grouped by the subsystem or pathway that their identifiers have in BiGG, VMH, KEGG or MetaCyc, so a group may be only a fragment of its pathway.

1. myo-Inositol:NAD+ 2-oxidoreductase, EC 1.1.1.18
   NAD + L-Inositol ⇌ NADH + H+ + 2-Inosose  (cytosol)
   Genes: bin41_SPAdes_re-assembly_contigs.fa_assembly.RAST.CDS.516 and bin41_SPAdes_re-assembly_contigs.fa_assembly.RAST.CDS.959 and bin41_SPAdes_re-assembly_contigs.fa_assembly.RAST.CDS.959_mRNA and bin41_SPAdes_re-assembly_contigs.fa_assembly.RAST.CDS.516_mRNA
   Rhea 16952; KEGG R01183; MetaNetX MNXR100842

2. dTTP:alpha-D-glucose-1-phosphate thymidylyltransferase, EC 2.7.7.24
   Glucose-1-phosphate + TTP → PPi + dTDPglucose  (cytosol)
   Genes: bin41_SPAdes_re-assembly_contigs.fa_assembly.RAST.CDS.266 and bin41_SPAdes_re-assembly_contigs.fa_assembly.RAST.CDS.266_mRNA
   Rhea 15228; KEGG R02328; MetaNetX MNXR141930, MNXR99846

3. dTDPglucose 4,6-hydro-lyase, EC 4.2.1.46
   dTDPglucose → H2O + dTDP-4-oxo-6-deoxy-D-glucose  (cytosol)
   Genes: bin41_SPAdes_re-assembly_contigs.fa_assembly.RAST.CDS.265_mRNA and bin41_SPAdes_re-assembly_contigs.fa_assembly.RAST.CDS.265
   Rhea 17224; KEGG R06513; MetaNetX MNXR104761

4. dTDP-4-dehydro-6-deoxy-D-glucose 3,5-epimerase, EC 5.1.3.13
   dTDP-4-oxo-6-deoxy-D-glucose ⇌ dTDP-4-oxo-L-rhamnose  (cytosol)
   Genes: bin41_SPAdes_re-assembly_contigs.fa_assembly.RAST.CDS.993 and bin41_SPAdes_re-assembly_contigs.fa_assembly.RAST.CDS.993_mRNA
   Rhea 16972; KEGG R06514; MetaNetX MNXR104759

5. dTDP-6-deoxy-L-mannose:NADP+ 4-oxidoreductase, EC 1.1.1.133
   NADP + dTDP-rhamnose ⇌ NADPH + H+ + dTDP-4-oxo-L-rhamnose  (cytosol)
   Genes: bin41_SPAdes_re-assembly_contigs.fa_assembly.RAST.CDS.935 and bin41_SPAdes_re-assembly_contigs.fa_assembly.RAST.CDS.935_mRNA
   Rhea 21799; KEGG R02777; MetaNetX MNXR141963, MNXR139139

Subsystem: Streptomycin biosynthesis